A KEGG organism pathway
Organism: Erwinia sp. LJJL01 (Prokaryotes > Bacteria > Enterobacteria > Erwinia)
Projected from a reference pathway through KEGG orthologs, so not all of it need apply to this organism.
Only part of this genome's gene assignments is listed here.

[Reactions]
* Crotonoyl-CoA => (S)-3-Hydroxybutanoyl-CoA. (S)-3-Hydroxybutanoyl-CoA <=> Crotonoyl-CoA + H2O (R03026, EC 4.2.1.17). Catalysed by 3-hydroxyacyl-CoA dehydrogenase / enoyl-CoA hydratase / 3-hydroxybutyryl-CoA epimerase / enoyl-CoA isomerase: fadB (ACLI4M_10845).
* (S)-3-Hydroxybutanoyl-CoA <=> Acetoacetyl-CoA. (S)-3-Hydroxybutanoyl-CoA + NAD+ <=> Acetoacetyl-CoA + NADH + H+ (R01975, EC 1.1.1.35). Catalysed by 3-hydroxyacyl-CoA dehydrogenase / enoyl-CoA hydratase / 3-hydroxybutyryl-CoA epimerase / enoyl-CoA isomerase: fadB.
* [Dihydrolipoyllysine-residue succinyltransferase] S-glutaryldihydrolipoyllysine => Glutaryl-CoA. Glutaryl-CoA + Enzyme N6-(dihydrolipoyl)lysine <=> CoA + [Dihydrolipoyllysine-residue succinyltransferase] S-glutaryldihydrolipoyllysine (R02571, EC 2.3.1.61). Catalysed by 2-oxoglutarate dehydrogenase E2 component (dihydrolipoamide succinyltransferase): odhB (ACLI4M_16420).
* Enzyme N6-(dihydrolipoyl)lysine => Enzyme N6-(lipoyl)lysine. Enzyme N6-(dihydrolipoyl)lysine + NAD+ <=> Enzyme N6-(lipoyl)lysine + NADH + H+ (R07618, EC 1.8.1.4). Catalysed by dihydrolipoyl dehydrogenase: lpdA (ACLI4M_13955).

This pathway is Lysine degradation - Erwinia sp. LJJL01.
KEGG pathway erwl00310
Class: Metabolism > Amino acid metabolism
